One subsystem of SRR9222138.asm1 (Gibbons-Lab/2021_microbiome_course_data), a genome-scale metabolic model of an organism or community that the file does not name: 7 reactions and 2 genes.
The model file names no subsystems; reactions are grouped by the subsystem or pathway that their identifiers have in BiGG, VMH, KEGG or MetaCyc, so a group may be only a fragment of its pathway.

reaction | equation | compartment | EC | gene rule | PMID
Betaine-aldehyde dehydrogenase | Betaine aldehyde + H2O + Nicotinamide adenine dinucleotide phosphate -> Glycine betaine + 2 H+ + Nicotinamide adenine dinucleotide phosphate - reduced | cytosol | 1.2.1.8 | k141_82_325 | -
CHOLINE-SULFATASE-RXN | Choline sulfate + H2O -> Choline + H+ + Sulfate | cytosol | 3.1.6.6 | k141_87_30 | -
Carnitine 3 dehydrogenase | L-Carnitine + Nicotinamide adenine dinucleotide -> 3 dehydrocarnitine + H+ + Nicotinamide adenine dinucleotide - reduced | cytosol | - | - | -
3 oxoacid CoA transferase  Succinyl CoA dehydrocarnitine | 3 dehydrocarnitine + Succinyl-CoA -> 3 dehydrocarnitine coenzyme A + Succinate | cytosol | - | - | -
Glycine betaine CoA C acetyltransferase | Coenzyme A + 3 dehydrocarnitine coenzyme A <-> Acetyl-CoA + Glycine betaine coenzyme A | cytosol | - | - | -
Glycine betaine CoA thioesterase | Glycine betaine coenzyme A + H2O -> Coenzyme A + Glycine betaine + H+ | cytosol | - | - | -
Gamma glutamyl gamma aminobutyric acid dehydrogenase | Gamma-glutamyl-gamma-butyraldehyde + H2O + Nicotinamide adenine dinucleotide <-> Gamma-glutamyl-gamma aminobutyric acid + 2 H+ + Nicotinamide adenine dinucleotide - reduced | cytosol | - | - | -

Genes: k141_82_325, k141_87_30

Subsystem: Alternate Carbon and Nitrogen source, Amines and Polyamines Metabolism